Pathway: RNA degradation - Methylomonas sp. LL1
KEGG pathway mell03018
Organism: Methylomonas sp. LL1 (Prokaryotes > Bacteria > other Gammaproteobacteria > Methylomonas)
The steps and any description are KEGG's general ones. This genome's genes are matched to them by orthology.
Class: Genetic Information Processing > Folding, sorting and degradation

## Genes
* rppH (IVG45_10790): RNA pyrophosphohydrolase [K08311; EC 3.6.1.-]
* IVG45_09060: Rne/Rng family ribonuclease [K08300; EC 3.1.26.12]
* IVG45_17525: DEAD/DEAH box helicase [K03732; EC 5.6.2.7]
* eno (IVG45_11480): phosphopyruvate hydratase [K01689; EC 4.2.1.11]
* pnp (IVG45_02270): polyribonucleotide nucleotidyltransferase [K00962; EC 2.7.7.8]
* IVG45_01390: DEAD/DEAH box helicase [K11927; EC 5.6.2.7]
* IVG45_08650: DEAD/DEAH box helicase [K11927; EC 5.6.2.7]
* rnr (IVG45_04650): ribonuclease R [K12573; EC 3.1.13.1]
* IVG45_21095: DEAD/DEAH box helicase [K05592; EC 5.6.2.7]
* IVG45_08510: RecQ family ATP-dependent DNA helicase [K03654; EC 5.6.2.4]
* recQ (IVG45_13780): DNA helicase RecQ [K03654; EC 5.6.2.4]
* rho (IVG45_17515): transcription termination factor Rho [K03628]
* dnaK (IVG45_00555): molecular chaperone DnaK [K04043]
* groL (IVG45_11685): chaperonin GroEL [K04077; EC 5.6.1.7]
* groEL (IVG45_15835): chaperonin GroEL [K04077; EC 5.6.1.7]
* hfq (IVG45_09775): RNA chaperone Hfq [K03666]
* ppk1 (IVG45_05175): polyphosphate kinase 1 [K00937; EC 2.7.4.1]
* pcnB (IVG45_15245): polynucleotide adenylyltransferase PcnB [K00970; EC 2.7.7.19]
